Phenylalanine metabolism - Stutzerimonas stutzeri A1501
KEGG pathway psa00360
Organism: Stutzerimonas stutzeri A1501 (Prokaryotes > Bacteria > other Gammaproteobacteria > Stutzerimonas)
Projected from a reference pathway through KEGG orthologs, so not all of it need apply to this organism.
Class: Metabolism > Amino acid metabolism

Reactions:
- 5-Carboxy-2-pentenoyl-CoA => (3S)-3-Hydroxyadipyl-CoA. 5-Carboxy-2-pentenoyl-CoA + H2O <=> (3S)-3-Hydroxyadipyl-CoA (R06942, EC 4.2.1.17). Catalysed by enoyl-CoA hydratase: fadB1x (PST_1925).
- (3S)-3-Hydroxyadipyl-CoA => 3-Oxoadipyl-CoA. (3S)-3-Hydroxyadipyl-CoA + NAD+ <=> 3-Oxoadipyl-CoA + NADH + H+ (R06941, EC 1.1.1.157). Catalysed by 3-hydroxybutyryl-CoA dehydrogenase: paaC (PST_0476).
- Phenylpyruvate <=> L-Phenylalanine. L-Phenylalanine + 2-Oxoglutarate <=> Phenylpyruvate + L-Glutamate (R00694, EC 2.6.1.1, 2.6.1.57, 2.6.1.9). Catalysed by aspartate aminotransferase: phhC (PST_3564); histidinol-phosphate aminotransferase: hisC (PST_1047), hisC2 (PST_2340); aromatic-amino-acid transaminase: aspC (PST_2998).
- D-Phenylalanine => Phenylpyruvate. D-Phenylalanine + H2O + Quinone <=> Phenylpyruvate + Ammonia + Hydroquinone (R01374, EC 1.4.5.1). Catalysed by D-amino-acid dehydrogenase: dadA (PST_0483), PST_2205, PST_4110.
- Phenylpyruvate => 2-Hydroxyphenylacetate. Phenylpyruvate + Oxygen <=> 2-Hydroxyphenylacetate + CO2 (R01372, EC 1.13.11.27). Catalysed by 4-hydroxyphenylpyruvate dioxygenase: hpd (PST_0869).
- L-Phenylalanine => 2-Phenylacetamide. L-Phenylalanine + Oxygen <=> 2-Phenylacetamide + CO2 (R00698, EC 1.11.1.21). Catalysed by catalase-peroxidase: katG (PST_1629).
- Phenethylamine <=> Phenylacetaldehyde. Phenethylamine + Oxygen + H2O <=> Phenylacetaldehyde + Ammonia + Hydrogen peroxide (R02613, EC 1.4.3.4). Catalysed by monoamine oxidase: PST_1610.
- L-Phenylalanine => L-Tyrosine. Tetrahydrobiopterin + L-Phenylalanine + Oxygen <=> Dihydrobiopterin + L-Tyrosine + H2O (R01795, EC 1.14.16.1). Catalysed by phenylalanine-4-hydroxylase: phhA (PST_3562).
